pyridine nucleotide cycling (plants) in an organism or community that the file does not name
Subsystem of output_orthofinder_from_ec042 (PaulineGHG/aucomana), a genome-scale metabolic model of an organism or community that the file does not name. It holds 6 reactions and 12 genes.

reaction | equation | compartment | EC | gene rule | PMID
NADH pyrophosphatase | NAD+ + H2O => AMP + β-nicotinamide D-ribonucleotide + 2 H+ | cytosol | - | c4953 | -
5'-nucleotidase | β-nicotinamide D-ribonucleotide + H2O => 1-(β-D ribofuranosyl)nicotinamide + phosphate | cytosol | - | (c5454) or (c0600) or (c4898 and c4895 and c4896) or (c2832) or (c3311) | -
pyrazinamidase/nicotinamidase | nicotinamide + H2O => ammonium + nicotinate | cytosol | - | c2172 | -
nicotinate phosphoribosyltransferase | nicotinate + ATP + 5-phospho-α-D-ribose 1-diphosphate + H2O => β-nicotinate D-ribonucleotide + diphosphate + ADP + phosphate | cytosol | - | c1073 | -
nicotinate-nucleotide adenylyltransferase | β-nicotinate D-ribonucleotide + ATP + H+ => nicotinate adenine dinucleotide + diphosphate | cytosol | - | c0730 | -
NH3-dependent NAD(+) synthetase | ATP + L-glutamine + nicotinate adenine dinucleotide + H2O => H+ + L-glutamate + AMP + diphosphate + NAD+ | cytosol | - | c2139 | -